Cardiolipin Biosynthesis CL(a-13:0/a-17:0/a-25:0/i-17:0) (SMP0044389, PW045293)

Organism: Homo sapiens
Category: Disease

Description:
Cardiolipin (CL) is an important component of the inner mitochondrial membrane where it constitutes about 20% of the total lipid composition. It is essential for the optimal function of numerous enzymes that are involved in mitochondrial energy metabolism. (Wikipedia) Cardiolipin biosynthesis occurs mainly in the mitochondria, but there also exists an alternative synthesis route for CDP-diacylglycerol that takes place in the endoplasmic reticulum. This second route may supplement this pathway. All membrane-localized enzymes are coloured dark green in the image. First, dihydroxyacetone phosphate (or glycerone phosphate) from glycolysis is used by the cytosolic enzyme glycerol-3-phosphate dehydrogenase [NAD(+)] to synthesize sn-glycerol 3-phosphate. Second, the mitochondrial outer membrane enzyme glycerol-3-phosphate acyltransferase esterifies an acyl-group to the sn-1 position of sn-glycerol 3-phosphate to form 1-acyl-sn-glycerol 3-phosphate (lysophosphatidic acid or LPA). Third, the enzyme 1-acyl-sn-glycerol-3-phosphate acyltransferase converts LPA into phosphatidic acid (PA or 1,2-diacyl-sn-glycerol 3-phosphate) by esterifying an acyl-group to the sn-2 position of the glycerol backbone. PA is then transferred to the inner mitochondrial membrane to continue cardiolipin synthesis. Fourth, magnesium-dependent phosphatidate cytidylyltransferase catalyzes the conversion of PA into CDP-diacylglycerol. Fifth, CDP-diacylglycerol--glycerol-3-phosphate 3-phosphatidyltransferase synthesizes phosphatidylglycerophosphate (PGP). Sixth, phosphatidylglycerophosphatase and protein-tyrosine phosphatase dephosphorylates PGP to form phosphatidylglycerol (PG). Last, cardiolipin synthase catalyzes the synthesis of cardiolipin by transferring a phosphatidyl group from a second CDP-diacylglycerol to PG. It requires a divalent metal cation cofactor. Newly synthesized cardiolipins undergo remodeling, a process carried out by the enzyme tafazzin. A mutated tafazzin gene disrupts this post-synthetic remodeling and causes Barth syndrome (BTHS), an X-linked human disease (PMID: 16973164). BTHS patients seem to lack acyl specificity and consequently, many potential cardiolipin species can exist (PMID: 16226238).

Steps:
1. NADH + Dihydroxyacetone phosphate + Hydrogen Ion => NAD + Glycerol 3-phosphate; catalyst: Glycerol-3-phosphate dehydrogenase [NAD(+)], cytoplasmic (GPD1)
2. Anteisotridecanoyl-CoA + Glycerol 3-phosphate => Coenzyme A + LPA(a-13:0/0:0); catalyst: Glycerol-3-phosphate acyltransferase 1, mitochondrial (GPAM)
3. Anteisoheptadecanoyl-CoA + LPA(a-13:0/0:0) => Coenzyme A + PA(a-13:0/a-17:0); catalyst: 1-acyl-sn-glycerol-3-phosphate acyltransferase epsilon (AGPAT5)
4. Cytidine triphosphate + PA(a-13:0/a-17:0) => CDP-DG(a-13:0/a-17:0) + Pyrophosphate; catalyst: Phosphatidate cytidylyltransferase 2 (CDS2); EC 2.7.7.41
5. CDP-DG(a-13:0/a-17:0) + Glycerol 3-phosphate => Cytidine monophosphate + PGP(a-13:0/a-17:0); catalyst: CDP-diacylglycerol--glycerol-3-phosphate 3-phosphatidyltransferase, mitochondrial (PGS1); EC 2.7.8.5
6. Water + PGP(a-13:0/a-17:0) => PG(a-13:0/a-17:0) + Phosphate; catalyst: Phosphatidylglycerophosphatase and protein-tyrosine phosphatase 1 (PTPMT1)
7. PG(a-13:0/a-17:0) + CDP-DG(a-25:0/i-17:0) => Cytidine monophosphate + CL(a-13:0/a-17:0/a-25:0/i-17:0); catalyst: Cardiolipin synthase (CRLS1)

Linked pathways:
Glycolysis via Dihydroxyacetone phosphate

Proteins:
Phosphatidate cytidylyltransferase 2 (CDS2, O95674); Cardiolipin synthase (CRLS1, Q9UJA2); CDP-diacylglycerol--glycerol-3-phosphate 3-phosphatidyltransferase, mitochondrial (PGS1, Q32NB8); Glycerol-3-phosphate acyltransferase 1, mitochondrial (GPAM, Q9HCL2); Glycerol-3-phosphate dehydrogenase [NAD(+)], cytoplasmic (GPD1, P21695); Phosphatidylglycerophosphatase and protein-tyrosine phosphatase 1 (PTPMT1, Q8WUK0); 1-acyl-sn-glycerol-3-phosphate acyltransferase epsilon (AGPAT5, Q9NUQ2)

Metabolites:
Anteisoheptadecanoyl-CoA; Anteisotridecanoyl-CoA; CDP-DG(a-13:0/a-17:0); CDP-DG(a-25:0/i-17:0); CL(a-13:0/a-17:0/a-25:0/i-17:0); Coenzyme A; Cytidine monophosphate; Cytidine triphosphate; Dihydroxyacetone phosphate; Glycerol 3-phosphate; Hydrogen Ion; LPA(a-13:0/0:0); NAD; NADH; PA(a-13:0/a-17:0); PG(a-13:0/a-17:0); PGP(a-13:0/a-17:0); Phosphate; Pyrophosphate; Water

References:
PMID 16678169, PMID 21173190, PMID 22409430, PMID 18238778, PMID 16460752, PMID 24549054, PMID 7772607, PMID 14702039, PMID 17974005